AGORA2 Bacteroides fragilis 3 1 12: Transport, periplasmatic (part 3 of 3)
Organism: Bacteroides fragilis 3 1 12
602 reactions.

- Morphine 3-Glucuronide [extracellular space] <-> Morphine 3-Glucuronide [periplasm]. Morphine 3-Glucuronide diffusion extracellular to periplasm, no gene assigned.
- Morphine 6-Glucuronide [extracellular space] <-> Morphine 6-Glucuronide [periplasm]. Morphine 6-Glucuronide diffusion extracellular to periplasm, no gene assigned.
- Morphine [extracellular space] <-> Morphine [periplasm]. Morphine diffusion extracellular to periplasm, no gene assigned.
- Metronidazole Beta-D-Glucuronide [extracellular space] <-> Metronidazole Beta-D-Glucuronide [periplasm]. Metronidazole Beta-D-Glucuronide diffusion extracellular to periplasm, no gene assigned.
- Metronidazole [extracellular space] <-> Metronidazole [periplasm]. Metronidazole diffusion extracellular to periplasm, no gene assigned.
- Sodium [extracellular space] <-> Sodium [periplasm]. Sodium diffusion extracellular to periplasm, no gene assigned.
- H+ [cytosol] + Nicotinate [cytosol] <-> H+ [periplasm] + Nicotinate [periplasm]. Nicotinic acid transport by proton symport reversible, periplasmatic, no gene assigned.
- Nicotinate [extracellular space] <-> Nicotinate [periplasm]. Nicotinate diffusion extracellular to periplasm, no gene assigned.
- H+ [periplasm] + Sodium [cytosol] <-> H+ [cytosol] + Sodium [periplasm]. Sodium Proton Antiporter (H:Na Is 1:1), periplasmatic, no gene assigned.
- Nitrosochloramphenicol [extracellular space] <-> Nitrosochloramphenicol [periplasm]. Nitrosochloramphenicol diffusion extracellular to periplasm, no gene assigned.
- Nitrosochloramphenicol [periplasm] <-> Nitrosochloramphenicol [cytosol]. Nitrosochloramphenicol transport, reversible, hypothetical reaction, periplasmatic, no gene assigned.
- Ammonium [periplasm] <-> Ammonium [cytosol]. Transport of Ammonium ion, periplasmatic, no gene assigned.
- Ammonium [extracellular space] <-> Ammonium [periplasm]. Ammonium diffusion extracellular to periplasm, no gene assigned.
- Nitrite [extracellular space] <-> Nitrite [periplasm]. Nitrite diffusion extracellular to periplasm, no gene assigned.
- Nisoldipine (M5) Glucuronide [extracellular space] <-> Nisoldipine (M5) Glucuronide [periplasm]. Nisoldipine (M5) Glucuronide diffusion extracellular to periplasm, no gene assigned.
- Nisoldipine (M5) [extracellular space] <-> Nisoldipine (M5) [periplasm]. Nisoldipine (M5) diffusion extracellular to periplasm, no gene assigned.
- Norverapamil Glucuronide [extracellular space] <-> Norverapamil Glucuronide [periplasm]. Norverapamil Glucuronide diffusion extracellular to periplasm, no gene assigned.
- Norverapamil [extracellular space] <-> Norverapamil [periplasm]. Norverapamil diffusion extracellular to periplasm, no gene assigned.
- Nitrazepam, Benzalin, Neozepam [extracellular space] <-> Nitrazepam, Benzalin, Neozepam [periplasm]. Nitrazepam, Benzalin, Neozepam diffusion extracellular to periplasm, no gene assigned.
- Nitrazepam, Benzalin, Neozepam [periplasm] <-> Nitrazepam, Benzalin, Neozepam [cytosol]. Nitrazepam transport, reversible, hypothetical reaction, periplasmatic, no gene assigned.
- N-Hydroxylated Phenacetin Glucuronide [extracellular space] <-> N-Hydroxylated Phenacetin Glucuronide [periplasm]. N-Hydroxylated Phenacetin Glucuronide diffusion extracellular to periplasm, no gene assigned.
- N-Hydroxylated Phenacetin [extracellular space] <-> N-Hydroxylated Phenacetin [periplasm]. N-Hydroxylated Phenacetin diffusion extracellular to periplasm, no gene assigned.
- O2 [extracellular space] <-> O2 [periplasm]. O2 diffusion extracellular to periplasm, no gene assigned.
- O2 [periplasm] <-> O2 [cytosol]. O2 Transport (Diffusion), periplasmatic, no gene assigned.
- O-Desmethylepigalantamine Glucuronide [extracellular space] <-> O-Desmethylepigalantamine Glucuronide [periplasm]. O-Desmethylepigalantamine Glucuronide diffusion extracellular to periplasm, no gene assigned.
- O-Desmethylepigalantamine [extracellular space] <-> O-Desmethylepigalantamine [periplasm]. O-Desmethylepigalantamine diffusion extracellular to periplasm, no gene assigned.
- O-Desmethylgalantamine Glucuronide [extracellular space] <-> O-Desmethylgalantamine Glucuronide [periplasm]. O-Desmethylgalantamine Glucuronide diffusion extracellular to periplasm, no gene assigned.
- O-Desmethylgalantamine [extracellular space] <-> O-Desmethylgalantamine [periplasm]. O-Desmethylgalantamine diffusion extracellular to periplasm, no gene assigned.
- Etravarine Monohydroxylated Glucuronide (M7) [extracellular space] <-> Etravarine Monohydroxylated Glucuronide (M7) [periplasm]. Etravarine Monohydroxylated Glucuronide (M7) diffusion extracellular to periplasm, no gene assigned.
- Etravarine Monohydroxylated (M1, M2, M3) [extracellular space] <-> Etravarine Monohydroxylated (M1, M2, M3) [periplasm]. Etravarine Monohydroxylated (M1, M2, M3) diffusion extracellular to periplasm, no gene assigned.
- Phenobarbital O-Glucuronide [extracellular space] <-> Phenobarbital O-Glucuronide [periplasm]. Phenobarbital O-Glucuronide diffusion extracellular to periplasm, no gene assigned.
- P-Hydroxyphenobarbital [extracellular space] <-> P-Hydroxyphenobarbital [periplasm]. P-Hydroxyphenobarbital diffusion extracellular to periplasm, no gene assigned.
- phenylacetate [extracellular space] <-> phenylacetate [periplasm]. phenylacetate diffusion extracellular to periplasm, no gene assigned.
- H+ [periplasm] + phenylacetate [periplasm] <-> H+ [cytosol] + phenylacetate [cytosol]. phenylacetate transport in via proton symporter, periplasmatic, no gene assigned.
- Lead [extracellular space] <-> Lead [periplasm]. Lead diffusion extracellular to periplasm, no gene assigned.
- ATP [cytosol] + H2O [cytosol] + Lead [cytosol] -> ADP [cytosol] + H+ [cytosol] + Lead [periplasm] + phosphate [cytosol]. Lead (Pb+2) ABC transporter, periplasmatic, no gene assigned.
- p-Cresol [extracellular space] <-> p-Cresol [periplasm]. p-Cresol diffusion extracellular to periplasm, no gene assigned.
- H+ [periplasm] + p-Cresol [periplasm] <-> H+ [cytosol] + p-Cresol [cytosol]. p-cresol transport via proton symport, periplasmatic, no gene assigned.
- L-phenylalanine [extracellular space] <-> L-phenylalanine [periplasm]. L-phenylalanine diffusion extracellular to periplasm, no gene assigned.
- H+ [periplasm] + L-phenylalanine [periplasm] <-> H+ [cytosol] + L-phenylalanine [cytosol]. L-phenylalanine reversible transport via proton symport, periplasmatic, no gene assigned.
- 3-(3-Hydroxyphenyl)Propionate Glucuronide [extracellular space] <-> 3-(3-Hydroxyphenyl)Propionate Glucuronide [periplasm]. 3-(3-Hydroxyphenyl)Propionate Glucuronide diffusion extracellular to periplasm, no gene assigned.
- p-hydroxyphenylpropionic acid [extracellular space] <-> p-hydroxyphenylpropionic acid [periplasm]. p-hydroxyphenylpropionic acid diffusion extracellular to periplasm, no gene assigned.
- Phenacetin Glucuronide [extracellular space] <-> Phenacetin Glucuronide [periplasm]. Phenacetin Glucuronide diffusion extracellular to periplasm, no gene assigned.
- Pimelate [extracellular space] <-> Pimelate [periplasm]. Pimelate diffusion extracellular to periplasm, no gene assigned.
- Pimelate [periplasm] <-> Pimelate [cytosol]. pimelate transport via diffusion, reversible, periplasmatic, no gene assigned.
- ATP [cytosol] + H2O [cytosol] + phosphate [periplasm] -> ADP [cytosol] + H+ [cytosol] + 2 phosphate [cytosol]. phosphate transport via ABC system, periplasmatic, no gene assigned.
- H+ [periplasm] + phosphate [periplasm] -> H+ [cytosol] + phosphate [cytosol]. PIt6b irreversible, periplasmatic, no gene assigned.
- 3 Sodium [periplasm] + phosphate [periplasm] -> 3 Sodium [cytosol] + phosphate [cytosol]. PIt7ir, periplasmatic, no gene assigned.
- phosphate [extracellular space] <-> phosphate [periplasm]. hydrogenphosphate diffusion extracellular to periplasm, no gene assigned.
- H+ [cytosol] + Propionate [cytosol] <-> H+ [periplasm] + Propionate [periplasm]. Propionate transport via proton symport reversible, periplasmatic, no gene assigned.
- Propionate [extracellular space] <-> Propionate [periplasm]. propionate diffusion extracellular to periplasm, no gene assigned.
- H+ [cytosol] + Diphosphate [cytosol] -> H+ [periplasm] + Diphosphate [periplasm]. Diphosphate export via proton symport, periplasmatic, no gene assigned.
- Diphosphate [extracellular space] <-> Diphosphate [periplasm]. Diphosphate diffusion extracellular to periplasm, no gene assigned.
- Probenecid Acyl Beta-D-Glucuronide [extracellular space] <-> Probenecid Acyl Beta-D-Glucuronide [periplasm]. Probenecid Acyl Beta-D-Glucuronide diffusion extracellular to periplasm, no gene assigned.
- Probenecid [extracellular space] <-> Probenecid [periplasm]. Probenecid diffusion extracellular to periplasm, no gene assigned.
- Prontosil Glucuronide [extracellular space] <-> Prontosil Glucuronide [periplasm]. Prontosil Glucuronide diffusion extracellular to periplasm, no gene assigned.
- Prontosil [extracellular space] <-> Prontosil [periplasm]. Prontosil diffusion extracellular to periplasm, no gene assigned.
- Propranolol Glucuronide [extracellular space] <-> Propranolol Glucuronide [periplasm]. Propranolol Glucuronide diffusion extracellular to periplasm, no gene assigned.
- Propranolol [extracellular space] <-> Propranolol [periplasm]. Propranolol diffusion extracellular to periplasm, no gene assigned.
- L-proline [extracellular space] <-> L-proline [periplasm]. L-proline diffusion extracellular to periplasm, no gene assigned.
- Sodium [periplasm] + L-proline [periplasm] <-> Sodium [cytosol] + L-proline [cytosol]. proline transporter, periplasmatic, no gene assigned.
- Paroxetine Mii Glucuronide [extracellular space] <-> Paroxetine Mii Glucuronide [periplasm]. Paroxetine Mii Glucuronide diffusion extracellular to periplasm, no gene assigned.
- Paroxetine Mii [extracellular space] <-> Paroxetine Mii [periplasm]. Paroxetine Mii diffusion extracellular to periplasm, no gene assigned.
- Paroxetine Mi Glucuronide [extracellular space] <-> Paroxetine Mi Glucuronide [periplasm]. Paroxetine Mi Glucuronide diffusion extracellular to periplasm, no gene assigned.
- Paroxetine Mi [extracellular space] <-> Paroxetine Mi [periplasm]. Paroxetine Mi diffusion extracellular to periplasm, no gene assigned.
- Putrescine [extracellular space] <-> Putrescine [periplasm]. Putrescine diffusion extracellular to periplasm, no gene assigned.
- ATP [cytosol] + H2O [cytosol] + Putrescine [periplasm] -> ADP [cytosol] + H+ [cytosol] + phosphate [cytosol] + Putrescine [cytosol]. Putrescine-ABC transport, periplasmatic (EC 3.6.3.31), no gene assigned.
- Putrescine [cytosol] -> Putrescine [periplasm]. putrescine excretion (cytosol to extracellular), periplasmatic, no gene assigned.
- pitavastatin-glucuronide [extracellular space] <-> pitavastatin-glucuronide [periplasm]. pitavastatin-glucuronide diffusion extracellular to periplasm, no gene assigned.
- pitavastatin [extracellular space] <-> pitavastatin [periplasm]. pitavastatin diffusion extracellular to periplasm, no gene assigned.
- pravastatin glucuronide [extracellular space] <-> pravastatin glucuronide [periplasm]. pravastatin glucuronide diffusion extracellular to periplasm, no gene assigned.
- pravastatin [extracellular space] <-> pravastatin [periplasm]. pravastatin diffusion extracellular to periplasm, no gene assigned.
- Pyridoxamine [extracellular space] <-> Pyridoxamine [periplasm]. Pyridoxamine diffusion extracellular to periplasm, no gene assigned.
- Pyridoxamine [periplasm] <-> Pyridoxamine [cytosol]. Transport of Pyridoxamine via Diffusion, periplasmatic, no gene assigned.
- Pyridoxine [extracellular space] <-> Pyridoxine [periplasm]. Pyridoxine diffusion extracellular to periplasm, no gene assigned.
- Pyridoxine [periplasm] <-> Pyridoxine [cytosol]. Transport of Pyridoxine via Diffusion, periplasmatic, no gene assigned.
- Pyridoxal [extracellular space] <-> Pyridoxal [periplasm]. Pyridoxal diffusion extracellular to periplasm, no gene assigned.
- Pyridoxal [periplasm] <-> Pyridoxal [cytosol]. Transport of Pyridoxal , periplasmatic, no gene assigned.
- Lactam N-Glucuronide Of R406 [extracellular space] <-> Lactam N-Glucuronide Of R406 [periplasm]. Lactam N-Glucuronide Of R406 diffusion extracellular to periplasm, no gene assigned.
- R406 [extracellular space] <-> R406 [periplasm]. R406 diffusion extracellular to periplasm, no gene assigned.
- Glucuronide R529 [extracellular space] <-> Glucuronide R529 [periplasm]. Glucuronide R529 diffusion extracellular to periplasm, no gene assigned.
- R529 [extracellular space] <-> R529 [periplasm]. R529 diffusion extracellular to periplasm, no gene assigned.
- R788 (Fostamatinib) [extracellular space] <-> R788 (Fostamatinib) [periplasm]. R788 (Fostamatinib) diffusion extracellular to periplasm, no gene assigned.
- Raffinose [extracellular space] <-> Raffinose [periplasm]. Raffinose diffusion extracellular to periplasm, no gene assigned.
- ATP [cytosol] + H2O [cytosol] + Raffinose [periplasm] -> ADP [cytosol] + H+ [cytosol] + phosphate [cytosol] + Raffinose [cytosol]. raffinose transport via ABC system (import), periplasmatic, no gene assigned.
- regorafenib-N-ß-glucuronide [extracellular space] <-> regorafenib-N-ß-glucuronide [periplasm]. regorafenib-N-?î?Ö-glucuronide diffusion extracellular to periplasm, no gene assigned.
- Regorafenib [extracellular space] <-> Regorafenib [periplasm]. Regorafenib diffusion extracellular to periplasm, no gene assigned.
- Repaglinide Acyl-Beta-D-Glucuronide [extracellular space] <-> Repaglinide Acyl-Beta-D-Glucuronide [periplasm]. Repaglinide Acyl-Beta-D-Glucuronide diffusion extracellular to periplasm, no gene assigned.
- Repaglinide [extracellular space] <-> Repaglinide [periplasm]. Repaglinide diffusion extracellular to periplasm, no gene assigned.
- SKF 104557 Carbamyl Glucuronide [extracellular space] <-> SKF 104557 Carbamyl Glucuronide [periplasm]. SKF 104557 Carbamyl Glucuronide diffusion extracellular to periplasm, no gene assigned.
- SKF 104557 (N-Despropyl Ropinirole) [extracellular space] <-> SKF 104557 (N-Despropyl Ropinirole) [periplasm]. SKF 104557  (N-Despropyl Ropinirole) diffusion extracellular to periplasm, no gene assigned.
- SKF 96990 Glucuronide [extracellular space] <-> SKF 96990 Glucuronide [periplasm]. SKF 96990 Glucuronide diffusion extracellular to periplasm, no gene assigned.
- SKF 96990 [extracellular space] <-> SKF 96990 [periplasm]. SKF 96990 diffusion extracellular to periplasm, no gene assigned.
- SKF 89124 Glucuronide [extracellular space] <-> SKF 89124 Glucuronide [periplasm]. SKF 89124 Glucuronide diffusion extracellular to periplasm, no gene assigned.
- Hydroxy Ropinirole [extracellular space] <-> Hydroxy Ropinirole [periplasm]. Hydroxy Ropinirole diffusion extracellular to periplasm, no gene assigned.
- rosuvastatin-glucuronide [extracellular space] <-> rosuvastatin-glucuronide [periplasm]. rosuvastatin-glucuronide diffusion extracellular to periplasm, no gene assigned.
- rosuvastatin [extracellular space] <-> rosuvastatin [periplasm]. rosuvastatin diffusion extracellular to periplasm, no gene assigned.
- R-6-Hydroxywarfarin Glucuronate [extracellular space] <-> R-6-Hydroxywarfarin Glucuronate [periplasm]. R-6-Hydroxywarfarin Glucuronate diffusion extracellular to periplasm, no gene assigned.
- R-6-Hydroxywarfarin [extracellular space] <-> R-6-Hydroxywarfarin [periplasm]. R-6-Hydroxywarfarin diffusion extracellular to periplasm, no gene assigned.
- R-7-Hydroxy Warfarin Glucuronate [extracellular space] <-> R-7-Hydroxy Warfarin Glucuronate [periplasm]. R-7-Hydroxy Warfarin Glucuronate diffusion extracellular to periplasm, no gene assigned.
- R-7-Hydroxywarfarin [extracellular space] <-> R-7-Hydroxywarfarin [periplasm]. R-7-Hydroxywarfarin diffusion extracellular to periplasm, no gene assigned.
- R-8-Hydroxywarfarin Glucuronate [extracellular space] <-> R-8-Hydroxywarfarin Glucuronate [periplasm]. R-8-Hydroxywarfarin Glucuronate diffusion extracellular to periplasm, no gene assigned.
- R-8-Hydroxywarfarin [extracellular space] <-> R-8-Hydroxywarfarin [periplasm]. R-8-Hydroxywarfarin diffusion extracellular to periplasm, no gene assigned.
- Sb-611855 (Intermediate Of M3) [extracellular space] <-> Sb-611855 (Intermediate Of M3) [periplasm]. Sb-611855 (Intermediate Of M3) diffusion extracellular to periplasm, no gene assigned.
- Sb_Y (Intermediate Of M4) [extracellular space] <-> Sb_Y (Intermediate Of M4) [periplasm]. Sb_Y (Intermediate Of M4) diffusion extracellular to periplasm, no gene assigned.
- SCH 488128 [extracellular space] <-> SCH 488128 [periplasm]. SCH 488128 diffusion extracellular to periplasm, no gene assigned.
- SCH 57871 Glucuronide [extracellular space] <-> SCH 57871 Glucuronide [periplasm]. SCH 57871 Glucuronide diffusion extracellular to periplasm, no gene assigned.
- SCH 57871 [extracellular space] <-> SCH 57871 [periplasm]. SCH 57871 diffusion extracellular to periplasm, no gene assigned.
- protein-linked serine or threonine residue (O-glycosylation site) [extracellular space] <-> protein-linked serine or threonine residue (O-glycosylation site) [periplasm]. protein-linked serine or threonine residue (O-glycosylation site) diffusion extracellular to periplasm, no gene assigned.
- Nw 1689 Acyl Glucuronide [extracellular space] <-> Nw 1689 Acyl Glucuronide [periplasm]. Nw 1689 Acyl Glucuronide diffusion extracellular to periplasm, no gene assigned.
- Nw 1689 (N-Dealkylated Safinamide) [extracellular space] <-> Nw 1689 (N-Dealkylated Safinamide) [periplasm]. Nw 1689 (N-Dealkylated Safinamide) diffusion extracellular to periplasm, no gene assigned.
- Sulfathiazole Glucuronide [extracellular space] <-> Sulfathiazole Glucuronide [periplasm]. Sulfathiazole Glucuronide diffusion extracellular to periplasm, no gene assigned.
- Sulfathiazole [extracellular space] <-> Sulfathiazole [periplasm]. Sulfathiazole diffusion extracellular to periplasm, no gene assigned.
- simvastatin-acyl-glucuronide [extracellular space] <-> simvastatin-acyl-glucuronide [periplasm]. simvastatin-acyl-glucuronide diffusion extracellular to periplasm, no gene assigned.
- 2-Sulfamoylacetylphenol Glucuronide [extracellular space] <-> 2-Sulfamoylacetylphenol Glucuronide [periplasm]. 2-Sulfamoylacetylphenol Glucuronide diffusion extracellular to periplasm, no gene assigned.
- 2-Sulfamoylacetylphenol [extracellular space] <-> 2-Sulfamoylacetylphenol [periplasm]. 2-Sulfamoylacetylphenol diffusion extracellular to periplasm, no gene assigned.
- simvastatin dihydroxy acid form [extracellular space] <-> simvastatin dihydroxy acid form [periplasm]. simvastatin dihydroxy acid form diffusion extracellular to periplasm, no gene assigned.
- SN38 glucuronide [extracellular space] <-> SN38 glucuronide [periplasm]. SN38 glucuronide diffusion extracellular to periplasm, no gene assigned.
- SN-38 [extracellular space] <-> SN-38 [periplasm]. SN-38 diffusion extracellular to periplasm, no gene assigned.
- sulfate [extracellular space] <-> sulfate [periplasm]. sulfate diffusion extracellular to periplasm, no gene assigned.
- H+ [periplasm] + sulfate [periplasm] <-> H+ [cytosol] + sulfate [cytosol]. sulfate transport in via proton symport, periplasmatic, no gene assigned.
- Spermidine [extracellular space] <-> Spermidine [periplasm]. Spermidine diffusion extracellular to periplasm, no gene assigned.
- ATP [cytosol] + H2O [cytosol] + Spermidine [periplasm] -> ADP [cytosol] + H+ [cytosol] + phosphate [cytosol] + Spermidine [cytosol]. spermidine transport via ABC system, periplasmatic (EC 3.6.3.31), no gene assigned.
- Sulfinpyrazone Glucuronide [extracellular space] <-> Sulfinpyrazone Glucuronide [periplasm]. Sulfinpyrazone Glucuronide diffusion extracellular to periplasm, no gene assigned.
- Sulfinpyrazone Sulfone Glucuronide [extracellular space] <-> Sulfinpyrazone Sulfone Glucuronide [periplasm]. Sulfinpyrazone Sulfone Glucuronide diffusion extracellular to periplasm, no gene assigned.
- Sulfinpyrazone Sulfone [extracellular space] <-> Sulfinpyrazone Sulfone [periplasm]. Sulfinpyrazone Sulfone diffusion extracellular to periplasm, no gene assigned.
- Sulfinpyrazone [extracellular space] <-> Sulfinpyrazone [periplasm]. Sulfinpyrazone diffusion extracellular to periplasm, no gene assigned.
- Sorivudine [extracellular space] <-> Sorivudine [periplasm]. Sorivudine diffusion extracellular to periplasm, no gene assigned.
- H+ [periplasm] + Sorivudine [periplasm] -> H+ [cytosol] + Sorivudine [cytosol]. Sorivudine transport in via proton symport, periplasmatic, no gene assigned.
- Sitagliptin M3 (Ether Glucuronide Conjugate Of A Hydroxylated Derivative) [extracellular space] <-> Sitagliptin M3 (Ether Glucuronide Conjugate Of A Hydroxylated Derivative) [periplasm]. Sitagliptin M3 (Ether Glucuronide Conjugate Of A Hydroxylated Derivative) diffusion extracellular to periplasm, no gene assigned.
- Sitagliptin M4 (N-Carbomyl Glucuronide Conjugate) [extracellular space] <-> Sitagliptin M4 (N-Carbomyl Glucuronide Conjugate) [periplasm]. Sitagliptin M4 (N-Carbomyl Glucuronide Conjugate) diffusion extracellular to periplasm, no gene assigned.
- Sitagliptin [extracellular space] <-> Sitagliptin [periplasm]. Sitagliptin diffusion extracellular to periplasm, no gene assigned.
- sialyl-Tn antigen [extracellular space] <-> sialyl-Tn antigen [periplasm]. sialyl-Tn antigen diffusion extracellular to periplasm, no gene assigned.
- starch, structure 1 (1,6-{7[1,4-Glc], 4[1,4-Glc]}) [extracellular space] <-> starch, structure 1 (1,6-{7[1,4-Glc], 4[1,4-Glc]}) [periplasm]. starch, structure 1 (1,6-{7[1,4-Glc], 4[1,4-Glc]}) diffusion extracellular to periplasm, no gene assigned.
- starch, structure 2 (1,6-{2[1,4-Glc], [1,4-Glc]}) [extracellular space] <-> starch, structure 2 (1,6-{2[1,4-Glc], [1,4-Glc]}) [periplasm]. starch, structure 2 (1,6-{2[1,4-Glc], [1,4-Glc]}) diffusion extracellular to periplasm, no gene assigned.
- Stachyose [extracellular space] <-> Stachyose [periplasm]. Stachyose diffusion extracellular to periplasm, no gene assigned.
- ATP [cytosol] + H2O [cytosol] + Stachyose [periplasm] -> ADP [cytosol] + H+ [cytosol] + phosphate [cytosol] + Stachyose [cytosol]. stachyose transport via ABC system (import), periplasmatic, no gene assigned.
- sialyl-T antigen [extracellular space] <-> sialyl-T antigen [periplasm]. sialyl-T antigen diffusion extracellular to periplasm, no gene assigned.
- Succinate [extracellular space] <-> Succinate [periplasm]. Succinate diffusion extracellular to periplasm, no gene assigned.
- H+ [periplasm] + Succinate [periplasm] <-> H+ [cytosol] + Succinate [cytosol]. succinate transport via proton symport, periplasmatic, no gene assigned.
- Sucrose [extracellular space] <-> Sucrose [periplasm]. Sucrose diffusion extracellular to periplasm, no gene assigned.
- H+ [periplasm] + Sucrose [periplasm] -> H+ [cytosol] + Sucrose [cytosol]. sucrose transport in via proton symport, periplasmatic, no gene assigned.
- S-4-Hydroxywarfarin Glucuronate [extracellular space] <-> S-4-Hydroxywarfarin Glucuronate [periplasm]. S-4-Hydroxywarfarin Glucuronate diffusion extracellular to periplasm, no gene assigned.
- S-4-Hydroxywarfarin [extracellular space] <-> S-4-Hydroxywarfarin [periplasm]. S-4-Hydroxywarfarin diffusion extracellular to periplasm, no gene assigned.
- S-6-Hydroxywarfarin Glucuronate [extracellular space] <-> S-6-Hydroxywarfarin Glucuronate [periplasm]. S-6-Hydroxywarfarin Glucuronate diffusion extracellular to periplasm, no gene assigned.
- S-6-Hydroxywarfarin [extracellular space] <-> S-6-Hydroxywarfarin [periplasm]. S-6-Hydroxywarfarin diffusion extracellular to periplasm, no gene assigned.
- N-(2-Methyl-3-Chlorophenyl)-Anthranilic Acid [extracellular space] <-> N-(2-Methyl-3-Chlorophenyl)-Anthranilic Acid [periplasm]. N-(2-Methyl-3-Chlorophenyl)-Anthranilic Acid diffusion extracellular to periplasm, no gene assigned.
- Troglitazone Glucuronide [extracellular space] <-> Troglitazone Glucuronide [periplasm]. Troglitazone Glucuronide diffusion extracellular to periplasm, no gene assigned.
- Troglitazone [extracellular space] <-> Troglitazone [periplasm]. Troglitazone diffusion extracellular to periplasm, no gene assigned.
- thiomethyl-sulphoxide-conjugate-acetaminophen [extracellular space] <-> thiomethyl-sulphoxide-conjugate-acetaminophen [periplasm]. thiomethyl-sulphoxide-conjugate-acetaminophen diffusion extracellular to periplasm, no gene assigned.
- Thymidine [extracellular space] <-> Thymidine [periplasm]. Thymidine diffusion extracellular to periplasm, no gene assigned.
- H+ [periplasm] + Thymidine [periplasm] <-> H+ [cytosol] + Thymidine [cytosol]. Thymidine Transport in via Proton Symport Reversible, periplasmatic, no gene assigned.
- Tolfenamic Acid 1A [extracellular space] <-> Tolfenamic Acid 1A [periplasm]. Tolfenamic Acid 1A diffusion extracellular to periplasm, no gene assigned.
- Tolfenamic Acid 1B [extracellular space] <-> Tolfenamic Acid 1B [periplasm]. Tolfenamic Acid 1B diffusion extracellular to periplasm, no gene assigned.
- Tolfenamic Acid 1X [extracellular space] <-> Tolfenamic Acid 1X [periplasm]. Tolfenamic Acid 1X diffusion extracellular to periplasm, no gene assigned.
- Tolfenamic Acid 2A [extracellular space] <-> Tolfenamic Acid 2A [periplasm]. Tolfenamic Acid 2A diffusion extracellular to periplasm, no gene assigned.
- Tolfenamic Acid 2 [extracellular space] <-> Tolfenamic Acid 2 [periplasm]. Tolfenamic Acid 2 diffusion extracellular to periplasm, no gene assigned.
- Tolfenamic Acid 3 [extracellular space] <-> Tolfenamic Acid 3 [periplasm]. Tolfenamic Acid 3 diffusion extracellular to periplasm, no gene assigned.
- Tolfenamic Acid 4 [extracellular space] <-> Tolfenamic Acid 4 [periplasm]. Tolfenamic Acid 4 diffusion extracellular to periplasm, no gene assigned.
- N-(2-Hydroxymethyl-3-Chlorophenyl)-Anthranilic Acid [extracellular space] <-> N-(2-Hydroxymethyl-3-Chlorophenyl)-Anthranilic Acid [periplasm]. N-(2-Hydroxymethyl-3-Chlorophenyl)-Anthranilic Acid  diffusion extracellular to periplasm, no gene assigned.
- N-(2-Hydroxymethyl-3-Chloro-4-Hydroxyphenyl)-Anthranilic Acid [extracellular space] <-> N-(2-Hydroxymethyl-3-Chloro-4-Hydroxyphenyl)-Anthranilic Acid [periplasm]. N-(2-Hydroxymethyl-3-Chloro-4-Hydroxyphenyl)-Anthranilic Acid  diffusion extracellular to periplasm, no gene assigned.
- N-(2-Formyl-3-Chlorophenyl) Anthranilic Acid [extracellular space] <-> N-(2-Formyl-3-Chlorophenyl) Anthranilic Acid [periplasm]. N-(2-Formyl-3-Chlorophenyl) Anthranilic Acid  diffusion extracellular to periplasm, no gene assigned.
- Tolfenamic Acid M4A [extracellular space] <-> Tolfenamic Acid M4A [periplasm]. Tolfenamic Acid M4A diffusion extracellular to periplasm, no gene assigned.
- N-(2-Methyl-3- Chloro-4-Hydroxyphenyl)-Anthranilic Acid [extracellular space] <-> N-(2-Methyl-3- Chloro-4-Hydroxyphenyl)-Anthranilic Acid [periplasm]. N-(2-Methyl-3- Chloro-4-Hydroxyphenyl)-Anthranilic Acid  diffusion extracellular to periplasm, no gene assigned.
- Tolfenamic Acid M5A [extracellular space] <-> Tolfenamic Acid M5A [periplasm]. Tolfenamic Acid M5A diffusion extracellular to periplasm, no gene assigned.
- Tolfenamic Acid M5B [extracellular space] <-> Tolfenamic Acid M5B [periplasm]. Tolfenamic Acid M5B diffusion extracellular to periplasm, no gene assigned.
- N-(2-Methyl-3-Chloro-5-Hydroxyphenyl)-Anthranilic Acid [extracellular space] <-> N-(2-Methyl-3-Chloro-5-Hydroxyphenyl)-Anthranilic Acid [periplasm]. N-(2-Methyl-3-Chloro-5-Hydroxyphenyl)-Anthranilic Acid  diffusion extracellular to periplasm, no gene assigned.
- N-(2-Carboxy-3-Chlorophenyl)-Anthranilic Acid [extracellular space] <-> N-(2-Carboxy-3-Chlorophenyl)-Anthranilic Acid [periplasm]. N-(2-Carboxy-3-Chlorophenyl)-Anthranilic Acid  diffusion extracellular to periplasm, no gene assigned.
- N-(2-Methyl-3-Chloro-4-Metoxyphenyl)-Anthranilic Acid [extracellular space] <-> N-(2-Methyl-3-Chloro-4-Metoxyphenyl)-Anthranilic Acid [periplasm]. N-(2-Methyl-3-Chloro-4-Metoxyphenyl)-Anthranilic Acid  diffusion extracellular to periplasm, no gene assigned.
- Tolfenamic Acid [extracellular space] <-> Tolfenamic Acid [periplasm]. Tolfenamic Acid diffusion extracellular to periplasm, no gene assigned.
- Telmisartan Glucuronide [extracellular space] <-> Telmisartan Glucuronide [periplasm]. Telmisartan Glucuronide diffusion extracellular to periplasm, no gene assigned.
- Telmisartan [extracellular space] <-> Telmisartan [periplasm]. Telmisartan diffusion extracellular to periplasm, no gene assigned.
- thiomethyl-conjugate-acetaminophen [extracellular space] <-> thiomethyl-conjugate-acetaminophen [periplasm]. thiomethyl-conjugate-acetaminophen diffusion extracellular to periplasm, no gene assigned.
- Tn antigen [extracellular space] <-> Tn antigen [periplasm]. Tn antigen diffusion extracellular to periplasm, no gene assigned.
- Tolcapone N-Acetyl Amino Glucuronide [extracellular space] <-> Tolcapone N-Acetyl Amino Glucuronide [periplasm]. Tolcapone N-Acetyl Amino Glucuronide diffusion extracellular to periplasm, no gene assigned.
- Tolcapone N-Acetyl Amino Metabolite [extracellular space] <-> Tolcapone N-Acetyl Amino Metabolite [periplasm]. Tolcapone N-Acetyl Amino Metabolite diffusion extracellular to periplasm, no gene assigned.
- Tolcapone Amine Glucuronide [extracellular space] <-> Tolcapone Amine Glucuronide [periplasm]. Tolcapone Amine Glucuronide diffusion extracellular to periplasm, no gene assigned.
- Tolcapone Amine Derivative [extracellular space] <-> Tolcapone Amine Derivative [periplasm]. Tolcapone Amine Derivative diffusion extracellular to periplasm, no gene assigned.
- Tolcapone 3-Beta-D-Glucuronide [extracellular space] <-> Tolcapone 3-Beta-D-Glucuronide [periplasm]. Tolcapone 3-Beta-D-Glucuronide diffusion extracellular to periplasm, no gene assigned.
- Tolcapone [extracellular space] <-> Tolcapone [periplasm]. Tolcapone?Ñ?è diffusion extracellular to periplasm, no gene assigned.
- Tempol Hydroxylamine [extracellular space] <-> Tempol Hydroxylamine [periplasm]. Tempol Hydroxylamine diffusion extracellular to periplasm, no gene assigned.
- Tempol 1-O-Glucuronide And 4-O-Glucoside [extracellular space] <-> Tempol 1-O-Glucuronide And 4-O-Glucoside [periplasm]. Tempol 1-O-Glucuronide And 4-O-Glucoside diffusion extracellular to periplasm, no gene assigned.
- Tempol 4-O-Glucuronide [extracellular space] <-> Tempol 4-O-Glucuronide [periplasm]. Tempol 4-O-Glucuronide diffusion extracellular to periplasm, no gene assigned.
- Tempol 4-O-Glucoside [extracellular space] <-> Tempol 4-O-Glucoside [periplasm]. Tempol 4-O-Glucoside diffusion extracellular to periplasm, no gene assigned.
- L-tryptophan [extracellular space] <-> L-tryptophan [periplasm]. L-tryptophan diffusion extracellular to periplasm, no gene assigned.
- H+ [periplasm] + L-tryptophan [periplasm] <-> H+ [cytosol] + L-tryptophan [cytosol]. L-tryptophan reversible transport via proton symport, periplasmatic, no gene assigned.
- thiomethyl-sulphoxide-acetaminophen-glucuronide [extracellular space] <-> thiomethyl-sulphoxide-acetaminophen-glucuronide [periplasm]. thiomethyl-sulphoxide-acetaminophen-glucuronide diffusion extracellular to periplasm, no gene assigned.
- Tyr-194 of apo-glycogenin protein (primer for glycogen synthesis) [extracellular space] <-> Tyr-194 of apo-glycogenin protein (primer for glycogen synthesis) [periplasm]. Tyr-194 of apo-glycogenin protein (primer for glycogen synthesis) diffusion extracellular to periplasm, no gene assigned.
- T antigen (core 1) [extracellular space] <-> T antigen (core 1) [periplasm]. T antigen (core 1) diffusion extracellular to periplasm, no gene assigned.
- uracil [extracellular space] <-> uracil [periplasm]. uracil diffusion extracellular to periplasm, no gene assigned.
- H+ [periplasm] + uracil [periplasm] -> H+ [cytosol] + uracil [cytosol]. uracil transport in via proton symport, periplasmatic, no gene assigned.
- Uridine [extracellular space] <-> Uridine [periplasm]. Uridine diffusion extracellular to periplasm, no gene assigned.
- H+ [periplasm] + Uridine [periplasm] <-> H+ [cytosol] + Uridine [cytosol]. Uridine Transport in via Proton Symport Reversible, periplasmatic, no gene assigned.
- L-valine [extracellular space] <-> L-valine [periplasm]. L-valine diffusion extracellular to periplasm, no gene assigned.
- H+ [periplasm] + L-valine [periplasm] <-> H+ [cytosol] + L-valine [cytosol]. L-valine reversible transport via proton symport, periplasmatic, no gene assigned.
- Xanthine [extracellular space] <-> Xanthine [periplasm]. Xanthine diffusion extracellular to periplasm, no gene assigned.
- H+ [periplasm] + Xanthine [periplasm] -> H+ [cytosol] + Xanthine [cytosol]. xanthine transport in via proton symport, periplasmatic, no gene assigned.
- Xylooligosaccharide, xylotetraose [extracellular space] <-> Xylooligosaccharide, xylotetraose [periplasm]. Xylooligosaccharide, xylotetraose diffusion extracellular to periplasm, no gene assigned.
- ATP [cytosol] + H2O [cytosol] + Xylooligosaccharide, xylotetraose [periplasm] -> ADP [cytosol] + H+ [cytosol] + phosphate [cytosol] + Xylooligosaccharide, xylotetraose [cytosol]. Xylotetraose transport via ABC system, periplasmatic, no gene assigned.
- aldehydo-D-xylose [extracellular space] <-> aldehydo-D-xylose [periplasm]. aldehydo-D-xylose diffusion extracellular to periplasm, no gene assigned.
- ATP [cytosol] + H2O [cytosol] + aldehydo-D-xylose [periplasm] -> ADP [cytosol] + H+ [cytosol] + phosphate [cytosol] + aldehydo-D-xylose [cytosol]. D-xylose transport via ABC system, periplasmatic, no gene assigned.
- aldehydo-D-xylose [periplasm] <-> aldehydo-D-xylose [cytosol]. D-Xylose Reversible Transport, periplasmatic, no gene assigned.